Generated by homology with MetaCyc database (JunGeng/Microbiota-D3): guanosine ribonucleotides de novo biosynthesis
Organism: Veillonella parvula DSM 2008
4 reactions and 5 genes.

1. IMP dehydrogenase;inosine-5'-monophosphate dehydrogenase;inosine 5'-monophosphate dehydrogenase (IMP-DEHYDROG-RXN), EC 1.1.1.205
   IMP + NAD+ + H2O ⇌ NADH + H+ + XMP  (system)
   Genes: guaB
   Rhea 11711; KEGG R01130

2. GMP synthase;xanthosine-5'-phosphate:L-glutamine amido-ligase (AMP-forming) (GMP-SYN-GLUT-RXN), EC 6.3.5.2
   ATP + L-glutamine + H2O + XMP → AMP + L-glutamate + GMP + diphosphate + 2 H+  (system)
   Genes: guaA
   Rhea 11681; KEGG R01231

3. GMP kinase;guanylate kinase (GUANYL-KIN-RXN), EC 2.7.4.8
   ATP + GMP ⇌ ADP + GDP  (system)
   Genes: gmk
   Rhea 20780; KEGG R00332

4. GDP kinase (GDPKIN-RXN), EC 2.7.4.6
   ATP + GDP → ADP + GTP  (system)
   Genes: CKV63_RS07575 or ndk
   Rhea 27687; KEGG R00330

Genes: guaB, gmk, guaA, CKV63_RS07575, ndk